Biosynthesis of secondary metabolites - Chlamydia trachomatis L2c
KEGG pathway cto01110
Organism: Chlamydia trachomatis L2c (Prokaryotes > Bacteria > Chlamydiota > Chlamydia)
Derived from the reference map by orthology, which does not show that the pathway is active here.
Class: Pathway map

[Heme biosynthesis, plants and bacteria, glutamate => heme (module M00121, partly present)]
1) L-Glutamate <=> L-Glutamyl-tRNA(Glu). tRNA(Glu) + L-Glutamate + ATP <=> L-Glutamyl-tRNA(Glu) + Diphosphate + AMP (R05578, EC 6.1.1.17). Catalysed by glutamyl-tRNA synthetase: gltX (CTL2C_52).
2) L-Glutamyl-tRNA(Glu) <=> (S)-4-Amino-5-oxopentanoate. L-Glutamyl-tRNA(Glu) + NADPH + H+ <=> (S)-4-Amino-5-oxopentanoate + tRNA(Glu) + NADP+ (R04109, EC 1.2.1.70). Catalysed by glutamyl-tRNA reductase: CTL2C_204.
3) (S)-4-Amino-5-oxopentanoate <=> 5-Aminolevulinate. 5-Aminolevulinate <=> (S)-4-Amino-5-oxopentanoate (R02272, EC 5.4.3.8). Catalysed by glutamate-1-semialdehyde 2,1-aminomutase: hemL (CTL2C_803).
4) 5-Aminolevulinate <=> Porphobilinogen. Reaction R00036. No gene is listed for this step.
5) Porphobilinogen <=> Hydroxymethylbilane. 4 Porphobilinogen + H2O <=> Hydroxymethylbilane + 4 Ammonia (R00084, EC 2.5.1.61). Catalysed by hydroxymethylbilane synthase: CTL2C_406.
6) Hydroxymethylbilane <=> Uroporphyrinogen III. Hydroxymethylbilane <=> Uroporphyrinogen III + H2O (R03165, EC 4.2.1.75). Catalysed by uroporphyrinogen-III synthase: CTL2C_866.
7) Uroporphyrinogen III <=> Coproporphyrinogen III. Uroporphyrinogen III <=> Coproporphyrinogen III + 4 CO2 (R03197, EC 4.1.1.37). Catalysed by uroporphyrinogen decarboxylase: hemE (CTL2C_106).
8) Coproporphyrinogen III <=> Protoporphyrinogen IX. Coproporphyrinogen III + 2 S-Adenosyl-L-methionine <=> Protoporphyrinogen IX + 2 CO2 + 2 L-Methionine + 2 5'-Deoxyadenosine (R06895, EC 1.3.98.3). Catalysed by oxygen-independent coproporphyrinogen III oxidase: hemN (CTL2C_962).
9) Protoporphyrinogen IX <=> Protoporphyrin. Protoporphyrinogen IX + 3 Oxygen <=> Protoporphyrin + 3 Hydrogen peroxide (R03222, EC 1.3.3.4). Catalysed by protoporphyrinogen/coproporphyrinogen III oxidase: hemG (CTL2C_460).
10) Protoporphyrin <=> Heme. Protoporphyrin + Fe2+ <=> Heme + 2 H+ (R00310, EC 4.98.1.1). Catalysed by protoporphyrin/coproporphyrin ferrochelatase: hemH (CTL2C_946).

[Riboflavin biosynthesis, plants and bacteria, GTP => riboflavin/FMN/FAD (module M00125, partly present)]
1) GTP <=> 2,5-Diamino-6-(5-phospho-D-ribosylamino)pyrimidin-4(3H)-one. GTP + 4 H2O <=> Formate + 2,5-Diamino-6-(5-phospho-D-ribosylamino)pyrimidin-4(3H)-one + 2 Orthophosphate (R00425, EC 3.5.4.25). Catalysed by 3,4-dihydroxy 2-butanone 4-phosphate synthase / GTP cyclohydrolase II: ribA (CTL2C_442).
2) 2,5-Diamino-6-(5-phospho-D-ribosylamino)pyrimidin-4(3H)-one <=> 5-Amino-6-(5'-phosphoribosylamino)uracil. 2,5-Diamino-6-(5-phospho-D-ribosylamino)pyrimidin-4(3H)-one + H2O <=> 5-Amino-6-(5'-phosphoribosylamino)uracil + Ammonia (R03459, EC 3.5.4.26). Catalysed by diaminohydroxyphosphoribosylaminopyrimidine deaminase / 5-amino-6-(5-phosphoribosylamino)uracil reductase: ribD (CTL2C_628).
3) 5-Amino-6-(5'-phosphoribosylamino)uracil <=> 5-Amino-6-(5'-phospho-D-ribitylamino)uracil. 5-Amino-6-(5'-phospho-D-ribitylamino)uracil + NADP+ <=> 5-Amino-6-(5'-phosphoribosylamino)uracil + NADPH + H+ (R03458, EC 1.1.1.193). Catalysed by diaminohydroxyphosphoribosylaminopyrimidine deaminase / 5-amino-6-(5-phosphoribosylamino)uracil reductase: ribD.
4) 5-Amino-6-(5'-phospho-D-ribitylamino)uracil <=> 5-Amino-6-(1-D-ribitylamino)uracil. Reaction R07280. No gene is listed for this step.
5) New starting compound: D-Ribulose 5-phosphate <=> L-3,4-Dihydroxybutan-2-one 4-phosphate. D-Ribulose 5-phosphate <=> L-3,4-Dihydroxybutan-2-one 4-phosphate + Formate (R07281, EC 4.1.99.12). Catalysed by 3,4-dihydroxy 2-butanone 4-phosphate synthase / GTP cyclohydrolase II: ribA.
6) 5-Amino-6-(1-D-ribitylamino)uracil + L-3,4-Dihydroxybutan-2-one 4-phosphate <=> 6,7-Dimethyl-8-(D-ribityl)lumazine. 5-Amino-6-(1-D-ribitylamino)uracil + L-3,4-Dihydroxybutan-2-one 4-phosphate <=> 6,7-Dimethyl-8-(D-ribityl)lumazine + 2 H2O + Orthophosphate (R04457, EC 2.5.1.78). Catalysed by 6,7-dimethyl-8-ribityllumazine synthase: ribH (CTL2C_587).
7) 6,7-Dimethyl-8-(D-ribityl)lumazine <=> Riboflavin. 2 6,7-Dimethyl-8-(D-ribityl)lumazine <=> Riboflavin + 5-Amino-6-(1-D-ribitylamino)uracil (R00066, EC 2.5.1.9). Catalysed by riboflavin synthase: ribE (CTL2C_736).
8) Riboflavin <=> FMN. ATP + Riboflavin <=> ADP + FMN (R00549, EC 2.7.1.26). Catalysed by riboflavin kinase / FMN adenylyltransferase: ribF (CTL2C_811).
9) FMN <=> FAD. ATP + FMN <=> Diphosphate + FAD (R00161, EC 2.7.7.2). Catalysed by riboflavin kinase / FMN adenylyltransferase: ribF.

[C5 isoprenoid biosynthesis, non-mevalonate pathway (module M00096, partly present)]
1) D-Glyceraldehyde 3-phosphate + Pyruvate <=> 1-Deoxy-D-xylulose 5-phosphate. Pyruvate + D-Glyceraldehyde 3-phosphate <=> 1-Deoxy-D-xylulose 5-phosphate + CO2 (R05636, EC 2.2.1.7). Catalysed by 1-deoxy-D-xylulose-5-phosphate synthase: dxs (CTL2C_459).
2) 1-Deoxy-D-xylulose 5-phosphate <=> 2-C-Methyl-D-erythritol 4-phosphate. 2-C-Methyl-D-erythritol 4-phosphate + NADP+ <=> 1-Deoxy-D-xylulose 5-phosphate + NADPH + H+ (R05688, EC 1.1.1.267). Catalysed by 1-deoxy-D-xylulose-5-phosphate reductoisomerase: dxr (CTL2C_428).
3) 2-C-Methyl-D-erythritol 4-phosphate <=> 4-(Cytidine 5'-diphospho)-2-C-methyl-D-erythritol. 2-C-Methyl-D-erythritol 4-phosphate + CTP <=> 4-(Cytidine 5'-diphospho)-2-C-methyl-D-erythritol + Diphosphate (R05633, EC 2.7.7.60). Catalysed by 2-C-methyl-D-erythritol 4-phosphate cytidylyltransferase: ispD (CTL2C_384).
4) 4-(Cytidine 5'-diphospho)-2-C-methyl-D-erythritol <=> 2-Phospho-4-(cytidine 5'-diphospho)-2-C-methyl-D-erythritol. 4-(Cytidine 5'-diphospho)-2-C-methyl-D-erythritol + ATP <=> 2-Phospho-4-(cytidine 5'-diphospho)-2-C-methyl-D-erythritol + ADP (R05634, EC 2.7.1.148). Catalysed by 4-diphosphocytidyl-2-C-methyl-D-erythritol kinase: ispE (CTL2C_488).
5) 2-Phospho-4-(cytidine 5'-diphospho)-2-C-methyl-D-erythritol <=> 2-C-Methyl-D-erythritol 2,4-cyclodiphosphate. 2-Phospho-4-(cytidine 5'-diphospho)-2-C-methyl-D-erythritol <=> 2-C-Methyl-D-erythritol 2,4-cyclodiphosphate + CMP (R05637, EC 4.6.1.12). Catalysed by 2-C-methyl-D-erythritol 2,4-cyclodiphosphate synthase: ispF (CTL2C_104).
6) 2-C-Methyl-D-erythritol 2,4-cyclodiphosphate <=> 1-Hydroxy-2-methyl-2-butenyl 4-diphosphate. 2-C-Methyl-D-erythritol 2,4-cyclodiphosphate + 2 Reduced ferredoxin <=> 1-Hydroxy-2-methyl-2-butenyl 4-diphosphate + H2O + 2 Oxidized ferredoxin (R08689, EC 1.17.7.1). Catalysed by (E)-4-hydroxy-3-methylbut-2-enyl-diphosphate synthase: ispG (CTL2C_126). Alternatively: 1-Hydroxy-2-methyl-2-butenyl 4-diphosphate + H2O + Oxidized flavodoxin <=> 2-C-Methyl-D-erythritol 2,4-cyclodiphosphate + Reduced flavodoxin (R10859, EC 1.17.7.3). Catalysed by (E)-4-hydroxy-3-methylbut-2-enyl-diphosphate synthase: ispG.
7) 1-Hydroxy-2-methyl-2-butenyl 4-diphosphate <=> Isopentenyl diphosphate. 1-Hydroxy-2-methyl-2-butenyl 4-diphosphate + 2 Reduced ferredoxin + 2 H+ <=> Isopentenyl diphosphate + 2 Oxidized ferredoxin + H2O (R05884, EC 1.17.7.4). Catalysed by 4-hydroxy-3-methylbut-2-en-1-yl diphosphate reductase: ispH (CTL2C_598).
8) Isopentenyl diphosphate <=> Dimethylallyl diphosphate. Reaction R01123. No gene is listed for this step.

[Lysine biosynthesis, DAP aminotransferase pathway, aspartate => lysine (module M00527, partly present)]
1) L-Aspartate <=> 4-Phospho-L-aspartate. ATP + L-Aspartate <=> ADP + 4-Phospho-L-aspartate (R00480, EC 2.7.2.4). Catalysed by aspartate kinase: CTL2C_154.
2) 4-Phospho-L-aspartate <=> L-Aspartate 4-semialdehyde. L-Aspartate 4-semialdehyde + Orthophosphate + NADP+ <=> 4-Phospho-L-aspartate + NADPH + H+ (R02291, EC 1.2.1.11). Catalysed by aspartate-semialdehyde dehydrogenase: asd (CTL2C_201).
3) L-Aspartate 4-semialdehyde <=> (2S,4S)-4-Hydroxy-2,3,4,5-tetrahydrodipicolinate. L-Aspartate 4-semialdehyde + Pyruvate <=> (2S,4S)-4-Hydroxy-2,3,4,5-tetrahydrodipicolinate + H2O (R10147, EC 4.3.3.7). Catalysed by 4-hydroxy-tetrahydrodipicolinate synthase: dapA (CTL2C_156).
4) (2S,4S)-4-Hydroxy-2,3,4,5-tetrahydrodipicolinate <=> 2,3,4,5-Tetrahydrodipicolinate. 2,3,4,5-Tetrahydrodipicolinate + NAD+ + H2O <=> (2S,4S)-4-Hydroxy-2,3,4,5-tetrahydrodipicolinate + NADH + H+ (R04198, EC 1.17.1.8). Catalysed by 4-hydroxy-tetrahydrodipicolinate reductase: dapB (CTL2C_719). Alternatively: 2,3,4,5-Tetrahydrodipicolinate + NADP+ + H2O <=> (2S,4S)-4-Hydroxy-2,3,4,5-tetrahydrodipicolinate + NADPH + H+ (R04199, EC 1.17.1.8). Catalysed by 4-hydroxy-tetrahydrodipicolinate reductase: dapB.
5) 2,3,4,5-Tetrahydrodipicolinate <=> LL-2,6-Diaminoheptanedioate. LL-2,6-Diaminoheptanedioate + 2-Oxoglutarate <=> 2,3,4,5-Tetrahydrodipicolinate + L-Glutamate + H2O (R07613, EC 2.6.1.83). Catalysed by LL-diaminopimelate aminotransferase: CTL2C_909.
6) LL-2,6-Diaminoheptanedioate <=> meso-2,6-Diaminoheptanedioate (R02735, EC 5.1.1.7). Catalysed by diaminopimelate epimerase: dapF (CTL2C_465).
7) meso-2,6-Diaminoheptanedioate <=> L-Lysine. Reaction R00451. No gene is listed for this step.

[Shikimate pathway, phosphoenolpyruvate + erythrose-4P => chorismate (module M00022, partly present)]
1) Phosphoenolpyruvate + D-Erythrose 4-phosphate <=> 2-Dehydro-3-deoxy-D-arabino-heptonate 7-phosphate. Phosphoenolpyruvate + D-Erythrose 4-phosphate + H2O <=> 2-Dehydro-3-deoxy-D-arabino-heptonate 7-phosphate + Orthophosphate (R01826, EC 2.5.1.54). Catalysed by 3-deoxy-7-phosphoheptulonate synthase: aroF (CTL2C_136).
2) 2-Dehydro-3-deoxy-D-arabino-heptonate 7-phosphate <=> 3-Dehydroquinate. 2-Dehydro-3-deoxy-D-arabino-heptonate 7-phosphate <=> 3-Dehydroquinate + Orthophosphate (R03083, EC 4.2.3.4). Catalysed by 3-dehydroquinate synthase: aroB (CTL2C_350).
3) 3-Dehydroquinate <=> 3-Dehydroshikimate. 3-Dehydroquinate <=> 3-Dehydroshikimate + H2O (R03084, EC 4.2.1.10). Catalysed by 3-dehydroquinate dehydratase / shikimate dehydrogenase: aroE (CTL2C_38).
4) 3-Dehydroshikimate <=> Shikimate. Shikimate + NADP+ <=> 3-Dehydroshikimate + NADPH + H+ (R02413, EC 1.1.1.25). Catalysed by 3-dehydroquinate dehydratase / shikimate dehydrogenase: aroE.
5) Shikimate <=> Shikimate 3-phosphate. Reaction R02412. No gene is listed for this step.
6) Shikimate 3-phosphate <=> 5-O-(1-Carboxyvinyl)-3-phosphoshikimate. Phosphoenolpyruvate + Shikimate 3-phosphate <=> Orthophosphate + 5-O-(1-Carboxyvinyl)-3-phosphoshikimate (R03460, EC 2.5.1.19). Catalysed by 3-phosphoshikimate 1-carboxyvinyltransferase: aroA (CTL2C_688).
7) 5-O-(1-Carboxyvinyl)-3-phosphoshikimate <=> Chorismate. 5-O-(1-Carboxyvinyl)-3-phosphoshikimate <=> Chorismate + Orthophosphate (R01714, EC 4.2.3.5). Catalysed by chorismate synthase: aroC (CTL2C_723).

[Trehalose biosynthesis, D-glucose-1P => trehalose (module M00565, partly present)]
1) D-Glucose 1-phosphate <=> ADP-glucose. ATP + D-Glucose 1-phosphate <=> Diphosphate + ADP-glucose (R00948, EC 2.7.7.27). Catalysed by glucose-1-phosphate adenylyltransferase: glgC (CTL2C_844).
2) ADP-glucose <=> Amylose. ADP-glucose + Amylose <=> ADP + Amylose (R02421, EC 2.4.1.21). Catalysed by starch synthase: CTL2C_858.
3) Amylose <=> Starch (R02110, EC 2.4.1.18). Catalysed by 1,4-alpha-glucan branching enzyme: glgB (CTL2C_647).
4) Starch <=> Maltodextrin. Starch + n H2O <=> (n+1) Maltodextrin (R11261, EC 3.2.1.68). Catalysed by isoamylase: CTL2C_749.
5) Maltodextrin <=> 1-alpha-D-[(1->4)-alpha-D-Glucosyl](n-1)-alpha-D-glucopyranoside. Reaction R01824. No gene is listed for this step.
6) 1-alpha-D-[(1->4)-alpha-D-Glucosyl](n-1)-alpha-D-glucopyranoside <=> alpha,alpha-Trehalose. Reaction R11256. No gene is listed for this step.

[C10-C20 isoprenoid biosynthesis, bacteria (module M00364, partly present)]
1) Dimethylallyl diphosphate + Isopentenyl diphosphate <=> Geranyl diphosphate. Dimethylallyl diphosphate + Isopentenyl diphosphate <=> Diphosphate + Geranyl diphosphate (R01658, EC 2.5.1.1). Catalysed by geranylgeranyl diphosphate synthase, type II: CTL2C_644.
2) Geranyl diphosphate + Isopentenyl diphosphate <=> trans,trans-Farnesyl diphosphate. Geranyl diphosphate + Isopentenyl diphosphate <=> Diphosphate + trans,trans-Farnesyl diphosphate (R02003, EC 2.5.1.10). Catalysed by geranylgeranyl diphosphate synthase, type II: CTL2C_644.
3) trans,trans-Farnesyl diphosphate + Isopentenyl diphosphate <=> Geranylgeranyl diphosphate. trans,trans-Farnesyl diphosphate + Isopentenyl diphosphate <=> Diphosphate + Geranylgeranyl diphosphate (R02061, EC 2.5.1.29). Catalysed by geranylgeranyl diphosphate synthase, type II: CTL2C_644.

[Further reactions]
- trans-Anhydromevalonate 5-phosphate <=> Isopentenyl phosphate. trans-Anhydromevalonate 5-phosphate <=> Isopentenyl phosphate + CO2 (R12895, EC 4.1.1.126). Catalysed by flavin prenyltransferase: CTL2C_894.
- Glycine <=> L-Serine. 5,10-Methylenetetrahydrofolate + Glycine + H2O <=> Tetrahydrofolate + L-Serine (R00945, EC 2.1.2.1). Catalysed by glycine hydroxymethyltransferase: CTL2C_121.
- Glycine <=> Ammonia. Glycine + Tetrahydrofolate + NAD+ <=> 5,10-Methylenetetrahydrofolate + Ammonia + CO2 + NADH + H+ (R01221, EC 1.4.1.27). Catalysed by dihydrolipoyl dehydrogenase: lpdA (CTL2C_451); glycine cleavage system H protein: CTL2C_83.
- Demethylmenaquinol <=> Menaquinol. Demethylmenaquinol + S-Adenosyl-L-methionine <=> Menaquinol + S-Adenosyl-L-homocysteine (R09736, EC 2.1.1.163). Catalysed by demethylmenaquinone methyltransferase / 2-methoxy-6-polyprenyl-1,4-benzoquinol methylase: CTL2C_619.
- 4-Hydroxybenzoate + all-trans-Polyprenyl diphosphate <=> 4-Hydroxy-3-polyprenylbenzoate. all-trans-Polyprenyl diphosphate + 4-Hydroxybenzoate <=> 4-Hydroxy-3-polyprenylbenzoate + Diphosphate (R05000, EC 2.5.1.39). Catalysed by 4-hydroxybenzoate polyprenyltransferase: CTL2C_745.
- 4-Hydroxy-3-polyprenylbenzoate <=> 2-Polyprenylphenol. 2-Polyprenylphenol + CO2 <=> 4-Hydroxy-3-polyprenylbenzoate (R04985, EC 4.1.1.98). Catalysed by flavin prenyltransferase: CTL2C_894.
- 2-Methoxy-6-all-trans-polyprenyl-1,4-benzoquinol <=> 5-Methoxy-2-methyl-3-(all-trans-polyprenyl)benzene-1,4-diol. S-Adenosyl-L-methionine + 2-Methoxy-6-all-trans-polyprenyl-1,4-benzoquinol <=> S-Adenosyl-L-homocysteine + 5-Methoxy-2-methyl-3-(all-trans-polyprenyl)benzene-1,4-diol (R09737, EC 2.1.1.201). Catalysed by demethylmenaquinone methyltransferase / 2-methoxy-6-polyprenyl-1,4-benzoquinol methylase: CTL2C_619.
- D-Mannose 6-phosphate <=> D-Mannose 1-phosphate (R01818, EC 5.4.2.8). Catalysed by phosphomannomutase: CTL2C_444.
- Anthraniloyl-CoA <=> 2-Methylquinolin-4-ol. Anthraniloyl-CoA + 2 Malonyl-CoA <=> 2-Methylquinolin-4-ol + 3 CO2 + 3 CoA (R12049, EC 2.3.1.-). Catalysed by acyl carrier protein: acpP (CTL2C_516).
- Indoleglycerol phosphate <=> Indole. Indoleglycerol phosphate <=> Indole + D-Glyceraldehyde 3-phosphate (R02340, EC 4.2.1.20). Catalysed by tryptophan synthase alpha chain: trpA (CTL2C_916); tryptophan synthase beta chain: trpB (CTL2C_731).
- (S)-Malate <=> Oxaloacetate. (S)-Malate + NAD+ <=> Oxaloacetate + NADH + H+ (R00342, EC 1.1.1.37). Catalysed by malate dehydrogenase: CTL2C_743.
- Indoleglycerol phosphate <=> L-Tryptophan. L-Serine + Indoleglycerol phosphate <=> L-Tryptophan + D-Glyceraldehyde 3-phosphate + H2O (R02722, EC 4.2.1.20). Catalysed by tryptophan synthase alpha chain: trpA; tryptophan synthase beta chain: trpB.
- Phenylpyruvate <=> L-Phenylalanine. L-Phenylalanine + 2-Oxoglutarate <=> Phenylpyruvate + L-Glutamate (R00694, EC 2.6.1.1). Catalysed by aspartate aminotransferase: CTL2C_765.
- trans,trans-Farnesyl diphosphate <=> di-trans,poly-cis-Undecaprenyl diphosphate. trans,trans-Farnesyl diphosphate + 8 Isopentenyl diphosphate <=> di-trans,poly-cis-Undecaprenyl diphosphate + 8 Diphosphate (R06447, EC 2.5.1.31). Catalysed by undecaprenyl diphosphate synthase: uppS (CTL2C_934).
- Acyl-carrier protein + Malonyl-CoA <=> Malonyl-[acyl-carrier protein]. Malonyl-CoA + Acyl-carrier protein <=> CoA + Malonyl-[acyl-carrier protein] (R01626, EC 2.3.1.39). Catalysed by [acyl-carrier-protein] S-malonyltransferase: fabD (CTL2C_525).
- Acetyl-CoA <=> Malonyl-CoA. ATP + Acetyl-CoA + HCO3- <=> ADP + Orthophosphate + Malonyl-CoA (R00742, EC 6.4.1.2). Catalysed by acetyl-CoA carboxylase, biotin carboxylase subunit: accC (CTL2C_414); acetyl-CoA carboxylase carboxyl transferase subunit alpha: accA (CTL2C_290); acetyl-CoA carboxylase carboxyl transferase subunit beta: accD (CTL2C_588); acetyl-CoA carboxylase biotin carboxyl carrier protein: accB (CTL2C_374).
- Malonyl-CoA <=> Dodecanoyl-[acyl-carrier protein]. Malonyl-CoA + Acetyl-CoA <=> Dodecanoyl-[acyl-carrier protein] (R11671). Catalysed by 3-oxoacyl-[acyl-carrier protein] reductase: fabG (CTL2C_856); enoyl-[acyl-carrier protein] reductase I: CTL2C_174; [acyl-carrier-protein] S-malonyltransferase: fabD.
- L-Aspartate <=> Oxaloacetate. L-Aspartate + 2-Oxoglutarate <=> Oxaloacetate + L-Glutamate (R00355, EC 2.6.1.1). Catalysed by aspartate aminotransferase: CTL2C_765.
- Pyruvate <=> Phosphoenolpyruvate. ATP + Pyruvate <=> ADP + Phosphoenolpyruvate (R00200, EC 2.7.1.40). Catalysed by pyruvate kinase: pyk (CTL2C_480).
- Pyruvate <=> Acetyl-CoA. Pyruvate + CoA + NAD+ <=> Acetyl-CoA + CO2 + NADH + H+ (R00209, EC 1.2.1.104). Catalysed by pyruvate dehydrogenase E1 component subunit alpha: pdhA (CTL2C_289); pyruvate dehydrogenase E1 component subunit beta: CTL2C_692; dihydrolipoyl dehydrogenase: lpdA; pyruvate dehydrogenase E2 component (dihydrolipoyllysine-residue acetyltransferase): CTL2C_570.
- Oxaloacetate <=> Phosphoenolpyruvate. GTP + Oxaloacetate <=> GDP + Phosphoenolpyruvate + CO2 (R00431, EC 4.1.1.32). Catalysed by phosphoenolpyruvate carboxykinase (GTP): CTL2C_958.
- Oxaloacetate <=> Phosphoenolpyruvate. ITP + Oxaloacetate <=> IDP + Phosphoenolpyruvate + CO2 (R00726, EC 4.1.1.32). Catalysed by phosphoenolpyruvate carboxykinase (GTP): CTL2C_958.
- 4-Coumarate <=> 4-Hydroxystyrene. 4-Coumarate <=> 4-Hydroxystyrene + CO2 (R02952, EC 4.1.1.102). Catalysed by flavin prenyltransferase: CTL2C_894.
- L-Tyrosine <=> 3-(4-Hydroxyphenyl)pyruvate. L-Tyrosine + 2-Oxoglutarate <=> 3-(4-Hydroxyphenyl)pyruvate + L-Glutamate (R00734, EC 2.6.1.1). Catalysed by aspartate aminotransferase: CTL2C_765.
- Dimethylallyl diphosphate <=> tRNA containing 6-isopentenyladenosine. Dimethylallyl diphosphate + tRNA adenine <=> Diphosphate + tRNA containing 6-isopentenyladenosine (R01122, EC 2.5.1.75). Catalysed by tRNA dimethylallyltransferase: miaA (CTL2C_346).
- Dimethylallyl diphosphate <=> 1-Hydroxy-2-methyl-2-butenyl 4-diphosphate. Dimethylallyl diphosphate + 2 Oxidized ferredoxin + H2O <=> 1-Hydroxy-2-methyl-2-butenyl 4-diphosphate + 2 Reduced ferredoxin + 2 H+ (R08210, EC 1.17.7.4). Catalysed by 4-hydroxy-3-methylbut-2-en-1-yl diphosphate reductase: ispH.
- 3-[(1-Carboxyvinyl)oxy]benzoate <=> 6-Amino-6-deoxyfutalosine. S-Adenosyl-L-methionine + 3-[(1-Carboxyvinyl)oxy]benzoate + H2O <=> 6-Amino-6-deoxyfutalosine + L-Methionine + HCO3- (R10667, EC 2.5.1.120). Catalysed by aminodeoxyfutalosine synthase: CTL2C_573.
- Dehypoxanthine futalosine <=> Cyclic dehypoxanthine futalosine. Dehypoxanthine futalosine + S-Adenosyl-L-methionine <=> Cyclic dehypoxanthine futalosine + 5'-Deoxyadenosine + L-Methionine (R08588, EC 1.21.98.1). Catalysed by cyclic dehypoxanthinyl futalosine synthase: CTL2C_355.
- L-Valine <=> 3-Methyl-2-oxobutanoic acid. L-Valine + H2O + NAD+ <=> 3-Methyl-2-oxobutanoic acid + Ammonia + NADH + H+ (R01434, EC 1.4.1.9). Catalysed by leucine dehydrogenase: CTL2C_412.
- L-Isoleucine <=> (S)-3-Methyl-2-oxopentanoic acid. L-Isoleucine + NAD+ + H2O <=> (S)-3-Methyl-2-oxopentanoic acid + Ammonia + NADH + H+ (R02196, EC 1.4.1.9). Catalysed by leucine dehydrogenase: CTL2C_412.
- 2-Oxoglutarate <=> Succinyl-CoA. 2-Oxoglutarate + CoA + NAD+ <=> Succinyl-CoA + CO2 + NADH + H+ (R08549, EC 1.2.1.105). Catalysed by 2-oxoglutarate dehydrogenase E1 component: sucA (CTL2C_905); dihydrolipoyl dehydrogenase: lpdA; 2-oxoglutarate dehydrogenase E2 component (dihydrolipoamide succinyltransferase): sucB (CTL2C_135), CTL2C_639.
- Uroporphyrinogen I <=> Coproporphyrinogen I. Uroporphyrinogen I <=> Coproporphyrinogen I + 4 CO2 (R04972, EC 4.1.1.37). Catalysed by uroporphyrinogen decarboxylase: hemE.
- Coproporphyrinogen III <=> Coproporphyrin III. Coproporphyrinogen III + 3 Oxygen <=> Coproporphyrin III + 3 Hydrogen peroxide (R04178, EC 1.3.3.15). Catalysed by protoporphyrinogen/coproporphyrinogen III oxidase: hemG.
- 3-Phospho-D-glycerate <=> 3-Phospho-D-glyceroyl phosphate. ATP + 3-Phospho-D-glycerate <=> ADP + 3-Phospho-D-glyceroyl phosphate (R01512, EC 2.7.2.3). Catalysed by phosphoglycerate kinase: CTL2C_614.
- 2-Phospho-D-glycerate <=> Phosphoenolpyruvate. 2-Phospho-D-glycerate <=> Phosphoenolpyruvate + H2O (R00658, EC 4.2.1.11). Catalysed by enolase 1/2/3: eno (CTL2C_93).
- 2-Phospho-D-glycerate <=> 3-Phospho-D-glycerate (R01518, EC 5.4.2.11). Catalysed by 2,3-bisphosphoglycerate-dependent phosphoglycerate mutase: CTL2C_618.
- CDP-diacylglycerol <=> Phosphatidylserine. CDP-diacylglycerol + L-Serine <=> CMP + Phosphatidylserine (R01800, EC 2.7.8.8). Catalysed by CDP-diacylglycerol---serine O-phosphatidyltransferase: CTL2C_288.
- Phosphatidylserine <=> Phosphatidylethanolamine. Phosphatidylserine <=> Phosphatidylethanolamine + CO2 (R02055, EC 4.1.1.65). Catalysed by phosphatidylserine decarboxylase: psd (CTL2C_286).
- Phosphatidate <=> CDP-diacylglycerol. CTP + Phosphatidate <=> Diphosphate + CDP-diacylglycerol (R01799, EC 2.7.7.41). Catalysed by phosphatidate cytidylyltransferase: CTL2C_303.
- Phosphatidate <=> 1-Acyl-sn-glycerol 3-phosphate. Phosphatidate + CoA <=> 1-Acyl-sn-glycerol 3-phosphate + Acyl-CoA (R02241, EC 2.3.1.51). Catalysed by 1-acyl-sn-glycerol-3-phosphate acyltransferase: CTL2C_786, CTL2C_790.
- ADP <=> ATP. ATP + NDP <=> ADP + Nucleoside triphosphate (R00331, EC 2.7.4.6). Catalysed by nucleoside-diphosphate kinase: CTL2C_739.
- sn-Glycerol 3-phosphate <=> Glycerone phosphate. sn-Glycerol 3-phosphate + NAD+ <=> Glycerone phosphate + NADH + H+ (R00842, EC 1.1.1.94). Catalysed by glycerol-3-phosphate dehydrogenase (NAD(P)+): CTL2C_68.
- sn-Glycerol 3-phosphate <=> Glycerone phosphate. sn-Glycerol 3-phosphate + NADP+ <=> Glycerone phosphate + NADPH + H+ (R00844, EC 1.1.1.94). Catalysed by glycerol-3-phosphate dehydrogenase (NAD(P)+): CTL2C_68.
- D-Ribulose 5-phosphate <=> D-Xylulose 5-phosphate (R01529, EC 5.1.3.1). Catalysed by ribulose-phosphate 3-epimerase: rpe (CTL2C_908).
- 2-Polyprenyl-6-methoxy-1,4-benzoquinone <=> 2-Polyprenyl-3-methyl-6-methoxy-1,4-benzoquinone. 2-Polyprenyl-6-methoxy-1,4-benzoquinone + S-Adenosyl-L-methionine <=> 2-Polyprenyl-3-methyl-6-methoxy-1,4-benzoquinone + S-Adenosyl-L-homocysteine (R08774). Catalysed by demethylmenaquinone methyltransferase / 2-methoxy-6-polyprenyl-1,4-benzoquinol methylase: CTL2C_619.
- D-Fructose 6-phosphate <=> D-Fructose 1,6-bisphosphate. ATP + D-Fructose 6-phosphate <=> ADP + D-Fructose 1,6-bisphosphate (R00756, EC 2.7.1.11). Catalysed by 6-phosphofructokinase 1: CTL2C_258.
- D-Fructose 1,6-bisphosphate <=> Glycerone phosphate + D-Glyceraldehyde 3-phosphate (R01068, EC 4.1.2.13). Catalysed by fructose-bisphosphate aldolase, class I: CTL2C_116.
- D-Glyceraldehyde 3-phosphate <=> Glycerone phosphate (R01015, EC 5.3.1.1). Catalysed by triosephosphate isomerase (TIM): tpiA (CTL2C_29).
- D-Glyceraldehyde 3-phosphate <=> 3-Phospho-D-glyceroyl phosphate. D-Glyceraldehyde 3-phosphate + Orthophosphate + NAD+ <=> 3-Phospho-D-glyceroyl phosphate + NADH + H+ (R01061, EC 1.2.1.12). Catalysed by glyceraldehyde 3-phosphate dehydrogenase (phosphorylating): gap (CTL2C_195).
- D-Glyceraldehyde 3-phosphate + D-Fructose 6-phosphate <=> D-Erythrose 4-phosphate + D-Xylulose 5-phosphate. D-Fructose 6-phosphate + D-Glyceraldehyde 3-phosphate <=> D-Erythrose 4-phosphate + D-Xylulose 5-phosphate (R01067, EC 2.2.1.1). Catalysed by transketolase: tkt (CTL2C_182).
- D-Glyceraldehyde 3-phosphate + Sedoheptulose 7-phosphate <=> D-Xylulose 5-phosphate + D-Ribose 5-phosphate. Sedoheptulose 7-phosphate + D-Glyceraldehyde 3-phosphate <=> D-Ribose 5-phosphate + D-Xylulose 5-phosphate (R01641, EC 2.2.1.1). Catalysed by transketolase: tkt.
- D-Ribose 5-phosphate <=> D-Ribulose 5-phosphate (R01056, EC 5.3.1.6). Catalysed by ribose 5-phosphate isomerase A: rpiA (CTL2C_96).
- D-Glyceraldehyde 3-phosphate + Sedoheptulose 7-phosphate <=> D-Erythrose 4-phosphate + D-Fructose 6-phosphate. Sedoheptulose 7-phosphate + D-Glyceraldehyde 3-phosphate <=> D-Erythrose 4-phosphate + D-Fructose 6-phosphate (R08575, EC 2.2.1.2). Catalysed by transaldolase: tal (CTL2C_850).
- D-Fructose 6-phosphate <=> D-Fructose 1,6-bisphosphate. Diphosphate + D-Fructose 6-phosphate <=> Orthophosphate + D-Fructose 1,6-bisphosphate (R00764, EC 2.7.1.90). Catalysed by diphosphate-dependent phosphofructokinase: CTL2C_372.
- 2-Oxoadipate <=> Glutaryl-CoA. 2-Oxoadipate + CoA + NAD+ <=> Glutaryl-CoA + CO2 + NADH + H+ (R01933, EC 1.2.1.-). Catalysed by dihydrolipoyl dehydrogenase: lpdA; 2-oxoglutarate dehydrogenase E2 component (dihydrolipoamide succinyltransferase): sucB, CTL2C_639.
- Indole <=> L-Tryptophan. L-Serine + Indole <=> L-Tryptophan + H2O (R00674, EC 4.2.1.20). Catalysed by tryptophan synthase alpha chain: trpA; tryptophan synthase beta chain: trpB.
- L-Arginine <=> Agmatine. L-Arginine <=> Agmatine + CO2 (R00566, EC 4.1.1.19). Catalysed by arginine decarboxylase: CTL2C_161.
- (S)-Malate <=> Fumarate. (S)-Malate <=> Fumarate + H2O (R01082, EC 4.2.1.2). Catalysed by fumarate hydratase, class II: CTL2C_830.
- alpha-D-Glucose 6-phosphate <=> beta-D-Glucose 6-phosphate (R02739, EC 5.3.1.9). Catalysed by glucose-6-phosphate isomerase: CTL2C_526.
- beta-D-Glucose 6-phosphate <=> D-Glucono-1,5-lactone 6-phosphate. beta-D-Glucose 6-phosphate + NADP+ <=> D-Glucono-1,5-lactone 6-phosphate + NADPH + H+ (R02736, EC 1.1.1.363, 1.1.1.49). Catalysed by glucose-6-phosphate 1-dehydrogenase: zwf (CTL2C_795).
- D-Glucono-1,5-lactone 6-phosphate <=> 6-Phospho-D-gluconate. D-Glucono-1,5-lactone 6-phosphate + H2O <=> 6-Phospho-D-gluconate (R02035, EC 3.1.1.31). Catalysed by 6-phosphogluconolactonase: pgl (CTL2C_36).
- 6-Phospho-D-gluconate <=> D-Ribulose 5-phosphate. 6-Phospho-D-gluconate + NADP+ <=> D-Ribulose 5-phosphate + CO2 + NADPH + H+ (R01528, EC 1.1.1.44). Catalysed by 6-phosphogluconate dehydrogenase: gnd (CTL2C_609).
- 6-Phospho-D-gluconate <=> D-Ribulose 5-phosphate. 6-Phospho-D-gluconate + NAD+ <=> D-Ribulose 5-phosphate + CO2 + NADH + H+ (R10221, EC 1.1.1.343). Catalysed by 6-phosphogluconate dehydrogenase: gnd.
- beta-D-Glucose 6-phosphate <=> D-Glucono-1,5-lactone 6-phosphate. beta-D-Glucose 6-phosphate + NAD+ <=> D-Glucono-1,5-lactone 6-phosphate + NADH + H+ (R10907, EC 1.1.1.363). Catalysed by glucose-6-phosphate 1-dehydrogenase: zwf.
- alpha-D-Glucose 6-phosphate <=> beta-D-Fructose 6-phosphate (R02740, EC 5.3.1.9). Catalysed by glucose-6-phosphate isomerase: CTL2C_526.
- alpha-D-Glucose 6-phosphate <=> D-Fructose 6-phosphate (R13199, EC 5.3.1.9). Catalysed by glucose-6-phosphate isomerase: CTL2C_526.
- D-Glucose 6-phosphate <=> D-Fructose 6-phosphate (R00771, EC 5.3.1.9). Catalysed by glucose-6-phosphate isomerase: CTL2C_526.
- Starch <=> D-Glucose 1-phosphate. Starch + Orthophosphate <=> Amylose + D-Glucose 1-phosphate (R02111, EC 2.4.1.1). Catalysed by glycogen phosphorylase: CTL2C_787; 4-alpha-glucanotransferase: malQ (CTL2C_191).
- Succinate <=> Succinyl-CoA. ATP + Succinate + CoA <=> ADP + Orthophosphate + Succinyl-CoA (R00405, EC 6.2.1.5). Catalysed by succinyl-CoA synthetase alpha subunit: CTL2C_640; succinyl-CoA synthetase beta subunit: CTL2C_823.
- Succinate <=> Fumarate. Quinone + Succinate <=> Hydroquinone + Fumarate (R02164, EC 1.3.5.1). Catalysed by succinate dehydrogenase flavoprotein subunit: CTL2C_269; succinate dehydrogenase iron-sulfur subunit: CTL2C_817; succinate dehydrogenase cytochrome b subunit: CTL2C_176.
- Fe-coproporphyrin III <=> Coproporphyrin III. Fe-coproporphyrin III + 2 H+ <=> Coproporphyrin III + Fe2+ (R11329, EC 4.99.1.9). Catalysed by protoporphyrin/coproporphyrin ferrochelatase: hemH.
- Aminofructose 6-phosphate <=> Iminoerythrose 4-phosphate. Aminofructose 6-phosphate + D-Ribose 5-phosphate <=> Iminoerythrose 4-phosphate + Sedoheptulose 7-phosphate (R06590, EC 2.2.1.1). Catalysed by transketolase: tkt.
- AMP <=> ADP. ATP + AMP <=> 2 ADP (R00127, EC 2.7.4.3). Catalysed by adenylate kinase: CTL2C_463.
- Xanthosine 5'-phosphate <=> Xanthosine. Xanthosine 5'-phosphate + H2O <=> Xanthosine + Orthophosphate (R02719, EC 3.1.3.5). Catalysed by 5'/3'-nucleotidase: surE (CTL2C_890).
- L-Leucine <=> 4-Methyl-2-oxopentanoate. L-Leucine + H2O + NAD+ <=> 4-Methyl-2-oxopentanoate + Ammonia + NADH + H+ (R01088, EC 1.4.1.9). Catalysed by leucine dehydrogenase: CTL2C_412.
- Apo-[acyl-carrier protein] <=> Acyl-carrier protein. CoA + Apo-[acyl-carrier protein] <=> Adenosine 3',5'-bisphosphate + Acyl-carrier protein (R01625, EC 2.7.8.7). Catalysed by holo-[acyl-carrier protein] synthase: CTL2C_734.
- 2-Octaprenyl-6-methoxy-1,4-benzoquinone <=> 2-Octaprenyl-3-methyl-6-methoxy-1,4-benzoquinone. 2-Octaprenyl-6-methoxy-1,4-benzoquinone + S-Adenosyl-L-methionine <=> 2-Octaprenyl-3-methyl-6-methoxy-1,4-benzoquinone + S-Adenosyl-L-homocysteine (R04990). Catalysed by demethylmenaquinone methyltransferase / 2-methoxy-6-polyprenyl-1,4-benzoquinol methylase: CTL2C_619.
- (S)-3-Methyl-2-oxopentanoic acid + Enzyme N6-(lipoyl)lysine <=> [Dihydrolipoyllysine-residue (2-methylpropanoyl)transferase] S-(2-methylbutanoyl)dihydrolipoyllysine + CO2 (R04225, EC 1.2.4.4). Catalysed by 2-oxoisovalerate dehydrogenase E1 component: CTL2C_951.
- Enzyme N6-(dihydrolipoyl)lysine + NAD+ <=> Enzyme N6-(lipoyl)lysine + NADH + H+ (R07618, EC 1.8.1.4). Catalysed by dihydrolipoyl dehydrogenase: lpdA.

[Other genes on the map]
- plsX (CTL2C_777): fatty acid/phospholipid synthesis protein PlsX [K03621; EC 2.3.1.274]

[Related pathways]
- Glycolysis / Gluconeogenesis; Citrate cycle (TCA cycle); Pentose phosphate pathway; Ubiquinone and other terpenoid-quinone biosynthesis; Purine metabolism; Alanine, aspartate and glutamate metabolism; Glycine, serine and threonine metabolism; Monobactam biosynthesis; Cysteine and methionine metabolism; Valine, leucine and isoleucine degradation; Valine, leucine and isoleucine biosynthesis; Lysine biosynthesis; Phenylalanine, tyrosine and tryptophan biosynthesis; Starch and sucrose metabolism; Glycerophospholipid metabolism; Glyoxylate and dicarboxylate metabolism; Riboflavin metabolism; Pantothenate and CoA biosynthesis; Porphyrin metabolism; Terpenoid backbone biosynthesis
